Model Exported from COBRA Toolbox (hongzhonglu/yeast_GEM_multi_omics_analysis): Tryptophan metabolism
Organism: Saccharomyces cerevisiae S288C
16 reactions and 13 genes.

reaction | equation | compartment | EC | gene rule | PMID
r_0176: aldehyde dehydrogenase (indole-3-acetaldehyde, NAD) | H2O + indol-3-ylacetaldehyde + NAD -> 2 H+ + indole-3-acetate + NADH | cytoplasm | - | ALD4 | -
r_0178: aldehyde dehydrogenase (indole-3-acetaldehyde, NADP) | H2O + indol-3-ylacetaldehyde + NADP(+) -> 2 H+ + indole-3-acetate + NADPH | cytoplasm | - | ALD5 or ALD4 | -
r_0567: indole-3-pyruvate decarboxylase | H+ + indole-3-pyruvate -> CO2 + indol-3-ylacetaldehyde | cytoplasm | - | PDC6 or PDC1 or PDC5 | -
r_0177: aldehyde dehydrogenase (indole-3-acetaldehyde, NADP) | H2O + indol-3-ylacetaldehyde + NADP(+) -> 2 H+ + indole-3-acetate + NADPH | cytoplasm | - | ALD6 | -
r_4294: Indole-3-acetaldehyde:NAD+ oxidoreductase | H2O + indol-3-ylacetaldehyde + NAD -> 2 H+ + indole-3-acetate + NADH | cytoplasm | - | HFD1 | -
r_0694: L-tryptophan:oxygen 2,3-oxidoreductase (decyclizing) | L-tryptophan + oxygen -> N-formyl-L-kynurenine | cytoplasm | - | BNA2 | -
r_0762: N-formyl-L-kynurenine amidohydrolase | H2O + N-formyl-L-kynurenine -> formate + H+ + L-kynurenine | cytoplasm | - | BNA7 | -
r_0671: kynurenine 3-monooxygenase | H+ + L-kynurenine + NADPH + oxygen -> 3-hydroxy-L-kynurenine + H2O + NADP(+) | cytoplasm | - | BNA4 | -
r_0045: 3-hydroxy-L-kynurenine hydrolase | 3-hydroxy-L-kynurenine + H2O -> 3-hydroxyanthranilate + H+ + L-alanine | cytoplasm | - | BNA5 | -
r_0058: 3-hydroxyanthranilate 3,4-dioxygenase | 3-hydroxyanthranilate + oxygen -> 2-amino-3-carboxymuconate-6-semialdehyde | cytoplasm | - | BNA1 | -
r_2114: spontaneous 2-amino-3-carboxymuconate-6-semialdehyde to quinolinate | 2-amino-3-carboxymuconate-6-semialdehyde -> H+ + H2O + quinolinate | cytoplasm | - | - | -
r_2112: kynurenine aminotransferase | L-kynurenine + pyruvate <-> H2O + L-alanine + kynurenic acid | cytoplasm | - | BNA3 | -
r_2113: spontaneous kynurenic acid to quinaldic acid | 2 H+ + NADPH + kynurenic acid -> H2O + NADP(+) + quinaldic acid | cytoplasm | - | - | -
r_4761: 3-hydroxykynurenine aminotransferase (2-oxoglutarate) | 2-oxoglutarate + 3-hydroxy-L-kynurenine -> H2O + L-glutamate + xanthurenate | cytoplasm | - | BNA3 | -
r_4767: kynurenine aminotransferase (2-oxoglutarate) | 2-oxoglutarate + L-kynurenine -> L-glutamate + 4-(2-aminophenyl)-2,4-dioxobutanoate | cytoplasm | - | BNA3 | -
r_4301: 5-Hydroxyindoleacetaldehyde:NAD+ oxidoreductase | H2O + NAD + 5-Hydroxyindoleacetaldehyde <-> 2 H+ + NADH + 5-Hydroxyindoleacetate | cytoplasm | - | HFD1 | -